Galactose metabolism in Prevotella sp. CAG:520
Subsystem of 1262929.0 (lanl/friendlyNets), a genome-scale metabolic model of Prevotella sp. CAG:520. It holds 8 reactions and 8 genes.
The model file names no subsystems; reactions are grouped by the subsystem or pathway that their identifiers have in BiGG, VMH, KEGG or MetaCyc, so a group may be only a fragment of its pathway.

- D-Tagatose 6-phosphate + ATP -> D-Tagatose 1,6-biphosphate + ADP + H+ in the cytosol. ATP:D-tagatose-6-phosphate 1-phosphotransferase (EC 2.7.1.11, 2.7.1.144, 2.7.1.56), encoded by CDB04710.1.
- UDP-glucose <-> UDP-galactose in the cytosol. UDPglucose 4-epimerase (EC 5.1.3.2), encoded by CDB05100.1.
- N-Acetyl-D-galactosamine 6-phosphate + H2O <-> D-Galactosamine 6-phosphate + Acetate in the cytosol. N-Acetyl-D-galactosamine 6-phosphate amidohydrolase (EC 3.5.1.25), encoded by CDB05607.1 or CDB05608.1.
- Stachyose + H2O -> Galactose + Melitose in the cytosol. a-galactosidase (stachyose) (EC 3.2.1.22), encoded by CDB04647.1 or CDB05692.1 or CDB05981.1.
- Melibiose + H2O <-> D-Glucose + Galactose in the cytosol. melibiose galactohydrolase (EC 3.2.1.22), encoded by CDB04647.1 or CDB05692.1 or CDB05981.1.
- ATP + Galactose -> D-Galactose 1-phosphate + ADP + H+ in the cytosol. ATP:D-galactose 1-phosphotransferase (EC 2.7.1.6), encoded by CDB05087.1.
- Melitose + H2O -> Sucrose + Galactose in the cytosol. Raffinose galactohydrolase (EC 3.2.1.22), encoded by CDB04647.1 or CDB05692.1 or CDB05981.1.
- Manninotriose + H2O -> Galactose + Melibiose in the cytosol. rxn03838 (EC 3.2.1.22), encoded by CDB04647.1 or CDB05692.1 or CDB05981.1.

Genes: CDB04710.1, CDB05100.1, CDB04647.1, CDB05692.1, CDB05981.1, CDB05607.1, CDB05608.1, CDB05087.1